Biosynthesis of cofactors - Kosakonia sp. SMBL-WEM22 (part 2 of 2)
KEGG pathway kob01240
Organism: Kosakonia sp. SMBL-WEM22 (Prokaryotes > Bacteria > Enterobacteria > Kosakonia)
The steps and any description are KEGG's general ones. This genome's genes are matched to them by orthology.

Ubiquinone biosynthesis, O2-independent, prokaryotes, chorismate (+ polyprenyl-PP) => ubiquinol (module M00989, complete in this genome)
(8) 5-Methoxy-2-methyl-3-(all-trans-polyprenyl)benzene-1,4-diol => 3-Demethylubiquinol. 5-Methoxy-2-methyl-3-(all-trans-polyprenyl)benzene-1,4-diol + Prephenate + Acceptor <=> 3-Demethylubiquinol + Phenylpyruvate + CO2 + Reduced acceptor (R13441, EC 1.97.1.15). Catalysed by 2-(all-trans-polyprenyl)phenol 6-hydroxylase (prephenate) UbiU: HF650_21040; 2-(all-trans-polyprenyl)phenol 6-hydroxylase (prephenate) UbiV: HF650_21045.
(9) 3-Demethylubiquinol => Ubiquinol. Reaction R12657 (ubiG), as in step 9 of module M00117.

Pyridoxal phosphate biosynthesis, erythrose-4P => pyridoxal-P (module M00124, complete in this genome)
(1) D-Erythrose 4-phosphate <=> 4-Phospho-D-erythronate. D-Erythrose 4-phosphate + NAD+ + H2O <=> 4-Phospho-D-erythronate + NADH + H+ (R01825, EC 1.2.1.72). Catalysed by D-erythrose 4-phosphate dehydrogenase: epd (HF650_20020).
(2) 4-Phospho-D-erythronate <=> 2-Oxo-3-hydroxy-4-phosphobutanoate. 4-Phospho-D-erythronate + NAD+ <=> 2-Oxo-3-hydroxy-4-phosphobutanoate + NADH + H+ (R04210, EC 1.1.1.290). Catalysed by erythronate-4-phosphate dehydrogenase: pdxB (HF650_16350).
(3) 2-Oxo-3-hydroxy-4-phosphobutanoate <=> O-Phospho-4-hydroxy-L-threonine. O-Phospho-4-hydroxy-L-threonine + 2-Oxoglutarate <=> 2-Oxo-3-hydroxy-4-phosphobutanoate + L-Glutamate (R05085, EC 2.6.1.52). Catalysed by phosphoserine aminotransferase: serC (HF650_08530).
(4) O-Phospho-4-hydroxy-L-threonine => 2-Amino-3-oxo-4-phosphonooxybutyrate. O-Phospho-4-hydroxy-L-threonine + NAD+ <=> 2-Amino-3-oxo-4-phosphonooxybutyrate + NADH + H+ (R05681, EC 1.1.1.262). Catalysed by 4-hydroxythreonine-4-phosphate dehydrogenase: pdxA (HF650_04050).
(5) 2-Amino-3-oxo-4-phosphonooxybutyrate => 3-Amino-2-oxopropyl phosphate. 2-Amino-3-oxo-4-phosphonooxybutyrate <=> 3-Amino-2-oxopropyl phosphate + CO2 (R07406, EC 1.1.1.262). Catalysed by 4-hydroxythreonine-4-phosphate dehydrogenase: pdxA.
(6) 3-Amino-2-oxopropyl phosphate => Pyridoxine phosphate. 3-Amino-2-oxopropyl phosphate + 1-Deoxy-D-xylulose 5-phosphate <=> Pyridoxine phosphate + Orthophosphate + 2 H2O (R05838, EC 2.6.99.2). Catalysed by pyridoxine 5-phosphate synthase: pdxJ (HF650_17775).
(7) Pyridoxine phosphate => Pyridoxal phosphate. Pyridoxine phosphate + Oxygen <=> Hydrogen peroxide + Pyridoxal phosphate (R00278, EC 1.4.3.5). Catalysed by pyridoxamine 5'-phosphate oxidase: pdxH (HF650_10595).

De novo pyrimidine biosynthesis, glutamine (+ PRPP) => UMP (module M00051, complete in this genome)
(1) L-Glutamine => Carbamoyl phosphate. 2 ATP + L-Glutamine + HCO3- + H2O <=> 2 ADP + Orthophosphate + L-Glutamate + Carbamoyl phosphate (R00575, EC 6.3.5.5). Catalysed by carbamoyl-phosphate synthase large subunit: carB (HF650_04010); carbamoyl-phosphate synthase small subunit: carA (HF650_04005).
(2) Carbamoyl phosphate => N-Carbamoyl-L-aspartate. Carbamoyl phosphate + L-Aspartate <=> Orthophosphate + N-Carbamoyl-L-aspartate (R01397, EC 2.1.3.2). Catalysed by aspartate carbamoyltransferase catalytic subunit: pyrB (HF650_03055); aspartate carbamoyltransferase regulatory subunit: pyrI (HF650_03050).
(3) N-Carbamoyl-L-aspartate => (S)-Dihydroorotate. (S)-Dihydroorotate + H2O <=> N-Carbamoyl-L-aspartate (R01993, EC 3.5.2.3). Catalysed by dihydroorotase: HF650_02995, pyrC (HF650_09210).
(4) (S)-Dihydroorotate => Orotate. (S)-Dihydroorotate + Quinone <=> Orotate + Hydroquinone (R01868, EC 1.3.5.2). Catalysed by dihydroorotate dehydrogenase: pyrD (HF650_08685).
(5) Orotate + 5-Phospho-alpha-D-ribose 1-diphosphate => Orotidine 5'-phosphate. Orotidine 5'-phosphate + Diphosphate <=> Orotate + 5-Phospho-alpha-D-ribose 1-diphosphate (R01870, EC 2.4.2.10). Catalysed by orotate phosphoribosyltransferase: pyrE (HF650_00555).
(6) Orotidine 5'-phosphate => UMP. Orotidine 5'-phosphate <=> UMP + CO2 (R00965, EC 4.1.1.23). Catalysed by orotidine-5'-phosphate decarboxylase: pyrF (HF650_12160).

Pyrimidine ribonucleotide biosynthesis, UMP => UDP/UTP,CDP/CTP (module M00052, complete in this genome)
(1) UMP <=> UDP. ATP + UMP <=> ADP + UDP (R00158, EC 2.7.4.22). Catalysed by uridylate kinase: pyrH (HF650_04595).
(2) UDP <=> UTP. ATP + UDP <=> ADP + UTP (R00156, EC 2.7.4.6). Catalysed by nucleoside-diphosphate kinase: ndk (HF650_17585).
(3) UTP => CTP. ATP + UTP + Ammonia <=> ADP + Orthophosphate + CTP (R00571, EC 6.3.4.2). Catalysed by CTP synthase: pyrG (HF650_04940). Alternatively: ATP + UTP + L-Glutamine + H2O <=> ADP + Orthophosphate + CTP + L-Glutamate (R00573, EC 6.3.4.2). Catalysed by CTP synthase: pyrG.
(4) CTP <=> CDP. ATP + CDP <=> ADP + CTP (R00570, EC 2.7.4.6). Catalysed by nucleoside-diphosphate kinase: ndk.

NAD biosynthesis, aspartate => quinolinate => NAD (module M00115, complete in this genome)
(1) L-Aspartate => Iminoaspartate. L-Aspartate + Oxygen <=> Iminoaspartate + Hydrogen peroxide (R00481, EC 1.4.3.16). Catalysed by L-aspartate oxidase: nadB (HF650_17825).
(2) Iminoaspartate => Quinolinate. Quinolinate + 2 H2O + Orthophosphate <=> Iminoaspartate + Glycerone phosphate (R04292, EC 2.5.1.72). Catalysed by quinolinate synthase: nadA (HF650_07430).
(3) Quinolinate => Nicotinate D-ribonucleotide. Nicotinate D-ribonucleotide + Diphosphate + CO2 <=> Quinolinate + 5-Phospho-alpha-D-ribose 1-diphosphate (R03348, EC 2.4.2.19). Catalysed by nicotinate-nucleotide pyrophosphorylase (carboxylating): nadC (HF650_04310).
(4) Nicotinate D-ribonucleotide => Deamino-NAD+. ATP + Nicotinate D-ribonucleotide <=> Diphosphate + Deamino-NAD+ (R03005, EC 2.7.7.18). Catalysed by nicotinate-nucleotide adenylyltransferase: nadD (HF650_07040).
(5) Deamino-NAD+ => NAD+. ATP + Deamino-NAD+ + Ammonia <=> AMP + Diphosphate + NAD+ (R00189, EC 6.3.1.5). Catalysed by NAD+ synthase: nadE (HF650_10185).

Pantothenate biosynthesis, valine/L-aspartate => pantothenate (module M00119, complete in this genome)
(1) L-Valine <=> 3-Methyl-2-oxobutanoic acid. L-Valine + 2-Oxoglutarate <=> 3-Methyl-2-oxobutanoic acid + L-Glutamate (R01214, EC 2.6.1.42). Catalysed by branched-chain amino acid aminotransferase: HF650_23540.
(2) 3-Methyl-2-oxobutanoic acid => 2-Dehydropantoate. 5,10-Methylenetetrahydrofolate + 3-Methyl-2-oxobutanoic acid + H2O <=> Tetrahydrofolate + 2-Dehydropantoate (R01226, EC 2.1.2.11). Catalysed by 3-methyl-2-oxobutanoate hydroxymethyltransferase: panB (HF650_04455).
(3) 2-Dehydropantoate => (R)-Pantoate. (R)-Pantoate + NADP+ <=> 2-Dehydropantoate + NADPH + H+ (R02472, EC 1.1.1.169). Catalysed by 2-dehydropantoate 2-reductase: panE (HF650_05655), HF650_17365.
(4) New starting compound: L-Aspartate => beta-Alanine. L-Aspartate <=> beta-Alanine + CO2 (R00489, EC 4.1.1.11). Catalysed by aspartate 1-decarboxylase: panD (HF650_04445).
(5) (R)-Pantoate + beta-Alanine => Pantothenate. ATP + (R)-Pantoate + beta-Alanine <=> AMP + Diphosphate + Pantothenate (R02473, EC 6.3.2.1). Catalysed by pantoate--beta-alanine ligase: panC (HF650_04450).

Coenzyme A biosynthesis, pantothenate => CoA (module M00120, complete in this genome)
(1) Pantothenate => D-4'-Phosphopantothenate. ATP + Pantothenate <=> ADP + D-4'-Phosphopantothenate (R03018, EC 2.7.1.33). Catalysed by type I pantothenate kinase: coaA (HF650_23100).
(2) D-4'-Phosphopantothenate => (R)-4'-Phosphopantothenoyl-L-cysteine. CTP + D-4'-Phosphopantothenate + L-Cysteine <=> CMP + Diphosphate + (R)-4'-Phosphopantothenoyl-L-cysteine (R04231, EC 6.3.2.5). Catalysed by phosphopantothenoylcysteine decarboxylase / phosphopantothenate---cysteine ligase: coaBC (HF650_00575).
(3) (R)-4'-Phosphopantothenoyl-L-cysteine => Pantetheine 4'-phosphate. (R)-4'-Phosphopantothenoyl-L-cysteine <=> Pantetheine 4'-phosphate + CO2 (R03269, EC 4.1.1.36). Catalysed by phosphopantothenoylcysteine decarboxylase / phosphopantothenate---cysteine ligase: coaBC.
(4) Pantetheine 4'-phosphate => Dephospho-CoA. ATP + Pantetheine 4'-phosphate <=> Diphosphate + Dephospho-CoA (R03035, EC 2.7.7.3). Catalysed by pantetheine-phosphate adenylyltransferase: coaD (HF650_00600).
(5) Dephospho-CoA => CoA. ATP + Dephospho-CoA <=> ADP + CoA (R00130, EC 2.7.1.24). Catalysed by dephospho-CoA kinase: coaE (HF650_04285).

Biotin biosynthesis, pimeloyl-ACP/CoA => biotin (module M00123, complete in this genome)
(1) Pimeloyl-[acyl-carrier protein] => 8-Amino-7-oxononanoate. Pimeloyl-[acyl-carrier protein] + L-Alanine <=> 8-Amino-7-oxononanoate + Acyl-carrier protein + CO2 (R10124, EC 2.3.1.47). Catalysed by 8-amino-7-oxononanoate synthase: bioF (HF650_07560).
(2) New starting compound: Pimeloyl-CoA => 8-Amino-7-oxononanoate. Pimeloyl-CoA + L-Alanine <=> 8-Amino-7-oxononanoate + CoA + CO2 (R03210, EC 2.3.1.47). Catalysed by 8-amino-7-oxononanoate synthase: bioF.
(3) 8-Amino-7-oxononanoate => 7,8-Diaminononanoate. S-Adenosyl-L-methionine + 8-Amino-7-oxononanoate <=> S-Adenosyl-4-methylthio-2-oxobutanoate + 7,8-Diaminononanoate (R03231, EC 2.6.1.62). Catalysed by adenosylmethionine---8-amino-7-oxononanoate aminotransferase: bioA (HF650_07550).
(4) 7,8-Diaminononanoate => Dethiobiotin. ATP + 7,8-Diaminononanoate + CO2 <=> ADP + Orthophosphate + Dethiobiotin (R03182, EC 6.3.3.3). Catalysed by dethiobiotin synthetase: bioD (HF650_07570), bioD (HF650_10860).
(5) Dethiobiotin => Biotin. Dethiobiotin + Sulfur donor + 2 S-Adenosyl-L-methionine + 2 e- + 2 H+ <=> Biotin + 2 L-Methionine + 2 5'-Deoxyadenosine (R01078, EC 2.8.1.6). Catalysed by biotin synthase: bioB (HF650_07555).

Molybdenum cofactor biosynthesis, GTP => molybdenum cofactor (module M00880, complete in this genome)
(1) GTP => (8S)-3',8-Cyclo-7,8-dihydroguanosine 5'-triphosphate. GTP + S-Adenosyl-L-methionine + Reduced acceptor <=> (8S)-3',8-Cyclo-7,8-dihydroguanosine 5'-triphosphate + 5'-Deoxyadenosine + L-Methionine + Acceptor (R09394, EC 4.1.99.22). Catalysed by GTP 3',8-cyclase: moaA (HF650_07605).
(2) (8S)-3',8-Cyclo-7,8-dihydroguanosine 5'-triphosphate => Precursor Z. (8S)-3',8-Cyclo-7,8-dihydroguanosine 5'-triphosphate + H2O <=> Precursor Z + Diphosphate (R11372, EC 4.6.1.17). Catalysed by cyclic pyranopterin monophosphate synthase: moaC (HF650_07615).
(3) Precursor Z => Molybdopterin. Precursor Z + 2 Thiocarboxy-[sulfur-carrier protein] <=> Molybdopterin + 2 Sulfur-carrier protein (R09395, EC 2.8.1.12). Catalysed by molybdopterin synthase catalytic subunit: moaE (HF650_07625).
(4) Molybdopterin => Adenylated molybdopterin. ATP + Molybdopterin <=> Diphosphate + Adenylated molybdopterin (R09726, EC 2.7.7.75). Catalysed by molybdopterin adenylyltransferase: moaB (HF650_07610); molybdopterin adenylyltransferase: mog (HF650_03920).
(5) Adenylated molybdopterin => Molybdoenzyme molybdenum cofactor. Adenylated molybdopterin + Molybdate <=> Molybdoenzyme molybdenum cofactor + AMP + H2O (R09735, EC 2.10.1.1). Catalysed by molybdopterin molybdotransferase: moeA (HF650_08065).

Adenine ribonucleotide biosynthesis, IMP => ADP,ATP (module M00049, complete in this genome)
(1) IMP => N6-(1,2-Dicarboxyethyl)-AMP. GTP + IMP + L-Aspartate <=> GDP + Orthophosphate + N6-(1,2-Dicarboxyethyl)-AMP (R01135, EC 6.3.4.4). Catalysed by adenylosuccinate synthase: purA (HF650_02700).
(2) N6-(1,2-Dicarboxyethyl)-AMP => AMP. N6-(1,2-Dicarboxyethyl)-AMP <=> Fumarate + AMP (R01083, EC 4.3.2.2). Catalysed by adenylosuccinate lyase: purB (HF650_09600).
(3) AMP => ADP. ATP + AMP <=> 2 ADP (R00127, EC 2.7.4.3). Catalysed by adenylate kinase: adk (HF650_06015).
(4) ADP => ATP. ATP + NDP <=> ADP + Nucleoside triphosphate (R00331, EC 2.7.4.6). Catalysed by nucleoside-diphosphate kinase: ndk.

Lipoic acid biosynthesis, plants and bacteria, octanoyl-ACP => dihydrolipoyl-E2/H (module M00881, complete in this genome)
(1) Octanoyl-[acp] => [Lipoyl-carrier protein E2]-N6-octanoyl-L-lysine. Octanoyl-[acp] + Lipoyl-carrier protein E2 <=> [Lipoyl-carrier protein E2]-N6-octanoyl-L-lysine + Acyl-carrier protein (R12427, EC 2.3.1.181). Catalysed by lipoyl(octanoyl) transferase: lipB (HF650_06995).
(2) [Lipoyl-carrier protein E2]-N6-octanoyl-L-lysine => Enzyme N6-(dihydrolipoyl)lysine. [Lipoyl-carrier protein E2]-N6-octanoyl-L-lysine + [Fe-S] cluster scaffold protein carrying a [4Fe-4S]2+ cluster + 2 S-Adenosyl-L-methionine + 2 Reduced [2Fe-2S] ferredoxin + 8 H+ <=> Enzyme N6-(dihydrolipoyl)lysine + [Fe-S] cluster scaffold protein + 2 Hydrogen sulfide + 4 Fe2+ + 2 L-Methionine + 2 5'-Deoxyadenosine + 2 Oxidized [2Fe-2S] ferredoxin (R12423, EC 2.8.1.8). Catalysed by lipoyl synthase: lipA (HF650_06985).
(3) From the substrate of step 1: Octanoyl-[acp] => [Glycine cleavage system H]-N6-octanoyl-L-lysine. Octanoyl-[acp] + Glycine cleavage system H <=> [Glycine cleavage system H]-N6-octanoyl-L-lysine + Acyl-carrier protein (R12428, EC 2.3.1.181). Catalysed by lipoyl(octanoyl) transferase: lipB.
(4) [Glycine cleavage system H]-N6-octanoyl-L-lysine => Dihydrolipoylprotein. [Glycine cleavage system H]-N6-octanoyl-L-lysine + [Fe-S] cluster scaffold protein carrying a [4Fe-4S]2+ cluster + 2 S-Adenosyl-L-methionine + 2 Reduced [2Fe-2S] ferredoxin + 8 H+ <=> Dihydrolipoylprotein + [Fe-S] cluster scaffold protein + 2 Hydrogen sulfide + 4 Fe2+ + 2 L-Methionine + 2 5'-Deoxyadenosine + 2 Oxidized [2Fe-2S] ferredoxin (R12424, EC 2.8.1.8). Catalysed by lipoyl synthase: lipA.

Glutathione biosynthesis, glutamate => glutathione (module M00118, complete in this genome)
(1) L-Glutamate => gamma-L-Glutamyl-L-cysteine. ATP + L-Glutamate + L-Cysteine <=> ADP + Orthophosphate + gamma-L-Glutamyl-L-cysteine (R00894, EC 6.3.2.2). Catalysed by glutamate---cysteine ligase: gshA (HF650_18830).
(2) gamma-L-Glutamyl-L-cysteine => Glutathione. ATP + gamma-L-Glutamyl-L-cysteine + Glycine <=> ADP + Orthophosphate + Glutathione (R00497, EC 6.3.2.3). Catalysed by glutathione synthase: gshB (HF650_20080).

C1-unit interconversion, prokaryotes (module M00140, partly present)
(1) Tetrahydrofolate => 5,10-Methylenetetrahydrofolate. 5,10-Methylenetetrahydrofolate + Glycine + H2O <=> Tetrahydrofolate + L-Serine (R00945, EC 2.1.2.1). Catalysed by glycine hydroxymethyltransferase: glyA (HF650_17705).
(2) 5,10-Methylenetetrahydrofolate <=> 5,10-Methenyltetrahydrofolate. 5,10-Methylenetetrahydrofolate + NADP+ <=> 5,10-Methenyltetrahydrofolate + NADPH (R01220, EC 1.5.1.5). Catalysed by methylenetetrahydrofolate dehydrogenase (NADP+) / methenyltetrahydrofolate cyclohydrolase: folD (HF650_06180).
(3) 5,10-Methenyltetrahydrofolate <=> 10-Formyltetrahydrofolate. 5,10-Methenyltetrahydrofolate + H2O <=> 10-Formyltetrahydrofolate + H+ (R01655, EC 3.5.4.9). Catalysed by methylenetetrahydrofolate dehydrogenase (NADP+) / methenyltetrahydrofolate cyclohydrolase: folD.
(4) 10-Formyltetrahydrofolate => Tetrahydrofolate. Reaction R00943. No gene is listed for this step.

Further reactions
* Cob(II)yrinate a,c diamide => Adenosyl cobyrinate a,c diamide. 2 ATP + 2 Cob(II)yrinate a,c diamide + [Reduced NADPH---hemoprotein reductase] <=> 2 Triphosphate + 2 Adenosyl cobyrinate a,c diamide + [Oxidized NADPH---hemoprotein reductase] (R12184, EC 2.5.1.17). Catalysed by cob(I)alamin adenosyltransferase: cobO (HF650_12220).
* N1-(5-Phospho-alpha-D-ribosyl)-5,6-dimethylbenzimidazole => alpha-Ribazole. N1-(5-Phospho-alpha-D-ribosyl)-5,6-dimethylbenzimidazole + H2O <=> alpha-Ribazole + Orthophosphate (R04594, EC 3.1.3.73). Catalysed by alpha-ribazole phosphatase: HF650_07035.
* Adenosine-GDP-cobinamide + alpha-Ribazole => Cobamide coenzyme. Cobamide coenzyme + GMP <=> Adenosine-GDP-cobinamide + alpha-Ribazole (R05223, EC 2.7.8.26). Catalysed by adenosylcobinamide-GDP ribazoletransferase: cobS (HF650_15110).
* Coproporphyrin III => Fe-coproporphyrin III. Fe-coproporphyrin III + 2 H+ <=> Coproporphyrin III + Fe2+ (R11329, EC 4.99.1.9). Catalysed by protoporphyrin/coproporphyrin ferrochelatase: hemH.
* D-Fructose 6-phosphate => D-Mannose 6-phosphate. D-Mannose 6-phosphate <=> D-Fructose 6-phosphate (R00772, EC 5.3.1.8). Catalysed by mannose-6-phosphate isomerase: manA (HF650_10715).
* D-Glucose 1-phosphate => UDP-glucose. UTP + D-Glucose 1-phosphate <=> Diphosphate + UDP-glucose (R00289, EC 2.7.7.9). Catalysed by UTP--glucose-1-phosphate uridylyltransferase: galU (HF650_12365), galF (HF650_15275).
* UDP-glucose => UDP-glucuronate. UDP-glucose + H2O + 2 NAD+ <=> UDP-glucuronate + 2 NADH + 2 H+ (R00286, EC 1.1.1.22). Catalysed by UDPglucose 6-dehydrogenase: ugd (HF650_15215).
* L-Gulonate => L-Gulono-1,4-lactone. L-Gulono-1,4-lactone + H2O <=> L-Gulonate (R02933, EC 3.1.1.17). Catalysed by gluconolactonase: HF650_00560.
* Thiamin monophosphate => Thiamine. Thiamin monophosphate + H2O <=> Thiamine + Orthophosphate (R02135, EC 3.1.3.1). Catalysed by alkaline phosphatase: phoA.
* 8-Amino-7-(carboxyamino)nonanoate => Dethiobiotin. 8-Amino-7-(carboxyamino)nonanoate + ATP <=> Dethiobiotin + ADP + Orthophosphate (R12934, EC 6.3.3.3). Catalysed by dethiobiotin synthetase: bioD.
* Chorismate => 4-Amino-4-deoxychorismate. Chorismate + L-Glutamine <=> 4-Amino-4-deoxychorismate + L-Glutamate (R01716, EC 2.6.1.85). Catalysed by para-aminobenzoate synthetase component II: pabA (HF650_21930); para-aminobenzoate synthetase component I: pabB (HF650_13340).
* 4-Amino-4-deoxychorismate => 4-Aminobenzoate. 4-Amino-4-deoxychorismate <=> 4-Aminobenzoate + Pyruvate (R05553, EC 4.1.3.38). Catalysed by 4-amino-4-deoxychorismate lyase: pabC (HF650_09395).
* Phylloquinone => Phylloquinol. Phylloquinone + NADH + H+ <=> Phylloquinol + NAD+ (R03816, EC 1.6.5.2). Catalysed by NAD(P)H dehydrogenase (quinone): HF650_02185, HF650_19135; NAD(P)H dehydrogenase (quinone): wrbA (HF650_08980); NAD(P)H dehydrogenase (quinone): HF650_02850.
* Heme => Heme O. Heme + H2O + trans,trans-Farnesyl diphosphate <=> Heme O + Diphosphate (R07411, EC 2.5.1.141). Catalysed by heme o synthase: cyoE (HF650_05670).
* GTP => 7,8-Dihydroneopterin 3'-triphosphate. GTP + H2O <=> 7,8-Dihydroneopterin 3'-triphosphate + Formate (R00424, EC 3.5.4.16). Catalysed by GTP cyclohydrolase IA: folE.
* 7,8-Dihydroneopterin 3'-triphosphate => 6-Pyruvoyltetrahydropterin. 7,8-Dihydroneopterin 3'-triphosphate <=> 6-Pyruvoyltetrahydropterin + Triphosphate (R04286, EC 4.2.3.12). Catalysed by 6-pyruvoyltetrahydropterin/6-carboxytetrahydropterin synthase: queD (HF650_04980).
* 4-Methyl-5-(2-phosphooxyethyl)thiazole + 4-Amino-5-hydroxymethyl-2-methylpyrimidine diphosphate => Thiamin monophosphate. 4-Amino-5-hydroxymethyl-2-methylpyrimidine diphosphate + 4-Methyl-5-(2-phosphooxyethyl)thiazole <=> Diphosphate + Thiamin monophosphate (R03223, EC 2.5.1.3). Catalysed by thiamine-phosphate pyrophosphorylase: thiE.
* Menaquinone => Menaquinol. Menaquinone + H+ + NADH <=> Menaquinol + NAD+ (R02964, EC 1.6.5.2). Catalysed by NAD(P)H dehydrogenase (quinone): HF650_02185, HF650_19135; NAD(P)H dehydrogenase (quinone): wrbA; NAD(P)H dehydrogenase (quinone): HF650_02850.
* NAD+ => NADP+. ATP + NAD+ <=> ADP + NADP+ (R00104, EC 2.7.1.23). Catalysed by NAD+ kinase: nadK (HF650_18160).
* Dihydrofolate <=> Folate. Dihydrofolate + NAD+ <=> Folate + NADH + H+ (R02235, EC 1.5.1.3). Catalysed by dihydrofolate reductase: folA.
* Folate => Tetrahydrofolate. Tetrahydrofolate + 2 NAD+ <=> Folate + 2 NADH + 2 H+ (R00937, EC 1.5.1.3). Catalysed by dihydrofolate reductase: folA.
* Tetrahydrofolate <=> THF-L-glutamate. ATP + Tetrahydrofolate + L-Glutamate <=> ADP + Orthophosphate + THF-L-glutamate (R00942, EC 6.3.2.17). Catalysed by dihydrofolate synthase / folylpolyglutamate synthase: folC.
* Folate => Tetrahydrofolate. Tetrahydrofolate + 2 NADP+ <=> Folate + 2 NADPH + 2 H+ (R00940, EC 1.5.1.3). Catalysed by dihydrofolate reductase: folA.
* Dihydrofolate <=> Folate. Dihydrofolate + NADP+ <=> Folate + NADPH + H+ (R02236, EC 1.5.1.3). Catalysed by dihydrofolate reductase: folA.
* 4-Amino-5-hydroxymethyl-2-methylpyrimidine => 4-Amino-2-methyl-5-(phosphooxymethyl)pyrimidine. ATP + 4-Amino-5-hydroxymethyl-2-methylpyrimidine <=> ADP + 4-Amino-2-methyl-5-(phosphooxymethyl)pyrimidine (R03471, EC 2.7.1.49). Catalysed by hydroxymethylpyrimidine/phosphomethylpyrimidine kinase: thiD.
* 5-(2-Hydroxyethyl)-4-methylthiazole => 4-Methyl-5-(2-phosphooxyethyl)thiazole. ATP + 5-(2-Hydroxyethyl)-4-methylthiazole <=> ADP + 4-Methyl-5-(2-phosphooxyethyl)thiazole (R04448, EC 2.7.1.50). Catalysed by hydroxyethylthiazole kinase: thiM (HF650_15505).
* Enzyme N6-(dihydrolipoyl)lysine <=> Enzyme N6-(lipoyl)lysine. Enzyme N6-(dihydrolipoyl)lysine + NAD+ <=> Enzyme N6-(lipoyl)lysine + NADH + H+ (R07618, EC 1.8.1.4). Catalysed by dihydrolipoyl dehydrogenase: lpdA (HF650_04355), lpdA (HF650_05835).
* Pyridoxal <=> Pyridoxal phosphate. ATP + Pyridoxal <=> ADP + Pyridoxal phosphate (R00174, EC 2.7.1.35). Catalysed by pyridoxine kinase: pdxK (HF650_17135).
* L-Methionine => S-Adenosyl-L-methionine. Orthophosphate + Diphosphate + S-Adenosyl-L-methionine <=> ATP + L-Methionine + H2O (R00177, EC 2.5.1.6). Catalysed by S-adenosylmethionine synthetase: metK (HF650_20055).
* Nicotinamide => Nicotinate. Nicotinamide + H2O <=> Nicotinate + Ammonia (R01268, EC 3.5.1.19). Catalysed by nicotinamidase/pyrazinamidase: pncA (HF650_10090).
* Nicotinate => Nicotinate D-ribonucleotide. Nicotinate D-ribonucleotide + Diphosphate + ADP + Orthophosphate <=> Nicotinate + 5-Phospho-alpha-D-ribose 1-diphosphate + ATP + H2O + H+ (R01724, EC 6.3.4.21). Catalysed by nicotinate phosphoribosyltransferase: pncB (HF650_08650).
* Cob(I)alamin => Cobamide coenzyme. ATP + Cob(I)alamin <=> Triphosphate + Cobamide coenzyme (R01492, EC 2.5.1.17). Catalysed by cob(I)alamin adenosyltransferase: cobO.
* Pyridoxine <=> Pyridoxine phosphate. ATP + Pyridoxine <=> ADP + Pyridoxine phosphate (R01909, EC 2.7.1.35). Catalysed by pyridoxine kinase: pdxK.
* L-Cysteine => [Enzyme]-S-sulfanylcysteine. [Enzyme]-cysteine + L-Cysteine <=> [Enzyme]-S-sulfanylcysteine + L-Alanine (R07460, EC 2.8.1.7). Catalysed by cysteine desulfurase: iscS (HF650_17665).
* Octanoic acid => [Lipoyl-carrier protein E2]-N6-octanoyl-L-lysine. ATP + Octanoic acid + Lipoyl-carrier protein E2 <=> [Lipoyl-carrier protein E2]-N6-octanoyl-L-lysine + AMP + Diphosphate (R12429, EC 6.3.1.20). Catalysed by lipoate---protein ligase: lplA (HF650_03790).
* 7,8-Dihydrobiopterin => Tetrahydrobiopterin. Tetrahydrobiopterin + NADP+ <=> 7,8-Dihydrobiopterin + NADPH + H+ (R11765, EC 1.5.1.3). Catalysed by dihydrofolate reductase: folA.
* THF-polyglutamate <=> THF-polyglutamate. ATP + THF-polyglutamate(n) + L-Glutamate <=> ADP + Orthophosphate + THF-polyglutamate(n+1) (R04241, EC 6.3.2.17). Catalysed by dihydrofolate synthase / folylpolyglutamate synthase: folC.

Other genes on the map
* HF650_21035: SCP2 domain-containing protein [K24843]

Modules complete in this genome
* Riboflavin biosynthesis, plants and bacteria, GTP => riboflavin/FMN/FAD (M00125)
* Tetrahydrofolate biosynthesis, GTP => THF (M00126)
* Thiamine biosynthesis, prokaryotes, AIR (+ DXP/tyrosine) => TMP/TPP (M00127)
* Adenine ribonucleotide biosynthesis, IMP => ADP,ATP (M00049)
* De novo pyrimidine biosynthesis, glutamine (+ PRPP) => UMP (M00051)
* Pyrimidine ribonucleotide biosynthesis, UMP => UDP/UTP,CDP/CTP (M00052)
* NAD biosynthesis, aspartate => quinolinate => NAD (M00115)
* Menaquinone biosynthesis, chorismate (+ polyprenyl-PP) => menaquinol (M00116)
* Ubiquinone biosynthesis, prokaryotes, chorismate (+ polyprenyl-PP) => ubiquinol (M00117)
* Glutathione biosynthesis, glutamate => glutathione (M00118)
* Pantothenate biosynthesis, valine/L-aspartate => pantothenate (M00119)
* Coenzyme A biosynthesis, pantothenate => CoA (M00120)
* Heme biosynthesis, plants and bacteria, glutamate => heme (M00121)
* Biotin biosynthesis, pimeloyl-ACP/CoA => biotin (M00123)
* Pyridoxal phosphate biosynthesis, erythrose-4P => pyridoxal-P (M00124)
* Pimeloyl-ACP biosynthesis, BioC-BioH pathway, malonyl-ACP => pimeloyl-ACP (M00572)
* Siroheme biosynthesis, glutamyl-tRNA => siroheme (M00846)
* Lipoic acid biosynthesis, plants and bacteria, octanoyl-ACP => dihydrolipoyl-E2/H (M00881)
* Molybdenum cofactor biosynthesis, GTP => molybdenum cofactor (M00880)
* Ubiquinone biosynthesis, O2-independent, prokaryotes, chorismate (+ polyprenyl-PP) => ubiquinol (M00989)
